One subsystem of AGORA2 Escherichia coli KTE19, a genome-scale metabolic model of Escherichia coli KTE19, version 2.01: 12 reactions and 21 genes.

1. Alanyl Aminopeptidase (Cys-Gly), EC 3.4.11.1, 3.4.11.2, 3.4.11.23, 3.4.13.-, 3.4.13.18
   L-cysteinylglycine + H2O → L-cysteine + Glycine  (cytosol)
   Genes: (WE5_RS02555 or WP_001018194.1) or WE5_RS03955 or WE5_RS13560 or WE5_RS21850 or WE5_RS01925 or WE5_RS22380 or (WP_000133524.1 or WE5_RS12955) or (WE5_RS22380 or WE5_RS03720)

2. Gamma-Glutamylcysteine Synthetase, EC 6.3.2.2
   ATP + L-cysteine + L-glutamate → ADP + gamma-L-Glutamyl-L-cysteine + H+ + phosphate  (cytosol)
   Genes: WE5_RS12060 or WP_016233487.1

3. Glutathione Synthetase, EC 6.3.2.3
   ATP + gamma-L-Glutamyl-L-cysteine + Glycine → ADP + Reduced glutathione + H+ + phosphate  (cytosol)
   Genes: WE5_RS10750

4. Glutathione: 15-HPETE oxidoreductase
   15(S)-HPETE(1-) + 2 Reduced glutathione ⇌ Oxidized glutathione + H2O + (15S)-15-Hydroxy-5,8,11-cis-13-trans-eicosatetraenoate  (cytosol)
   Genes: WP_001154183.1 or WE5_RS17000

5. glutathione disulfide reductase, EC 1.8.1.7
   2 Reduced glutathione + NADP+ ⇌ Oxidized glutathione + H+ + NADPH  (cytosol)
   Genes: WE5_RS08010

6. Glutathione Peroxidase, EC 1.11.1.9
   2 Reduced glutathione + Hydrogen peroxide → Oxidized glutathione + 2 H2O  (cytosol)
   Genes: (WE5_RS17000 or WP_001154183.1) or (WE5_RS17000 or WP_001154183.1)

7. Glutathione:poly(4-glutamyl-cysteinyl)glycine 4-glutamylcysteinyltransferase
   (gamma-Glutamylcysteine)n-glycine + Reduced glutathione ⇌ [Glu(-Cys)]n+1-Gly + Glycine  (cytosol)
   Genes: WP_001765196.1

8. 5-Oxoproline Amidohydrolase (ATP-Hydrolysing) (Ir), EC 3.5.2.9
   5-oxoprolinate + ATP + 2 H2O → ADP + L-glutamate + H+ + phosphate  (cytosol)
   Genes: WE5_RS10795 or WP_000105562.1

9. (5-Glutamyl)-peptide:amino-acid 5-glutamyltransferase, EC 2.3.2.2
   L-3-Cyanoalanine + L-glutamate + H+ ⇌ gamma-Glutamyl-beta-cyanoalanine + H2O  (cytosol)
   Genes: WE5_RS08255

10. (5-Glutamyl)-peptide:amino-acid 5-glutamyltransferase, EC 2.3.2.2
   L-3-Cyanoalanine + L-glutamate + 2 H+ → gamma-Glutamyl-3-aminopropiononitrile + CO2 + H2O  (cytosol)
   Genes: WE5_RS08255

11. Gamma-glutamyltransferase, EC 2.3.2.2
   L-cysteinylglycine + L-glutamate → Reduced glutathione + H2O  (cytosol)
   Genes: WE5_RS08255

12. trypanothione:hydroperoxide oxidoreductase
   N1,N8-Bis(glutathionyl)spermidine + Hydroperoxide ⇌ H2O + ROH + Trypanothione disulfide  (cytosol)
   Genes: WP_001068682.1

Subsystem: Glutathione metabolism